# Glycerolipid metabolism - Campylobacter coli 15-537360
KEGG pathway ccq00561
Organism: Campylobacter coli 15-537360 (Prokaryotes > Bacteria > Campylobacterota > Campylobacter)
Genes are placed on KEGG's reference pathway by orthology. The organism may not use every step.
Class: Metabolism > Lipid metabolism

[Reactions]
- 1-Acyl-sn-glycerol 3-phosphate => Phosphatidate. Phosphatidate + CoA <=> 1-Acyl-sn-glycerol 3-phosphate + Acyl-CoA (R02241, EC 2.3.1.51). Catalysed by 1-acyl-sn-glycerol-3-phosphate acyltransferase: N149_0508.
- Acyl phosphate + sn-Glycerol 3-phosphate => 1-Acyl-sn-glycerol 3-phosphate. Acyl phosphate + sn-Glycerol 3-phosphate <=> 1-Acyl-sn-glycerol 3-phosphate + Orthophosphate (R12241, EC 2.3.1.275). Catalysed by acyl phosphate:glycerol-3-phosphate acyltransferase: plsY (N149_0355).
- 1,2-Diacyl-sn-glycerol => Phosphatidate. ATP + 1,2-Diacyl-sn-glycerol <=> ADP + Phosphatidate (R02240, EC 2.7.1.107). Catalysed by diacylglycerol kinase (ATP): N149_0249.
- Glycerol <=> D-Glyceraldehyde. Glycerol + NADP+ <=> D-Glyceraldehyde + NADPH + H+ (R01041, EC 1.1.1.2). Catalysed by alcohol dehydrogenase (NADP+): N149_1495.
- Acyl-[acyl-carrier protein] => Acyl phosphate. Acyl-[acyl-carrier protein] + Orthophosphate <=> Acyl phosphate + Acyl-carrier protein (R12240, EC 2.3.1.274). Catalysed by phosphate acyltransferase: plsX (N149_0327).
